Cardiolipin Biosynthesis CL(i-12:0/i-12:0/i-21:0/a-13:0) (SMP0051333, PW052241)

Organism: Homo sapiens
Category: Disease

Description:
Cardiolipin (CL) is an important component of the inner mitochondrial membrane where it constitutes about 20% of the total lipid composition. It is essential for the optimal function of numerous enzymes that are involved in mitochondrial energy metabolism. (Wikipedia) Cardiolipin biosynthesis occurs mainly in the mitochondria, but there also exists an alternative synthesis route for CDP-diacylglycerol that takes place in the endoplasmic reticulum. This second route may supplement this pathway. All membrane-localized enzymes are coloured dark green in the image. First, dihydroxyacetone phosphate (or glycerone phosphate) from glycolysis is used by the cytosolic enzyme glycerol-3-phosphate dehydrogenase [NAD(+)] to synthesize sn-glycerol 3-phosphate. Second, the mitochondrial outer membrane enzyme glycerol-3-phosphate acyltransferase esterifies an acyl-group to the sn-1 position of sn-glycerol 3-phosphate to form 1-acyl-sn-glycerol 3-phosphate (lysophosphatidic acid or LPA). Third, the enzyme 1-acyl-sn-glycerol-3-phosphate acyltransferase converts LPA into phosphatidic acid (PA or 1,2-diacyl-sn-glycerol 3-phosphate) by esterifying an acyl-group to the sn-2 position of the glycerol backbone. PA is then transferred to the inner mitochondrial membrane to continue cardiolipin synthesis. Fourth, magnesium-dependent phosphatidate cytidylyltransferase catalyzes the conversion of PA into CDP-diacylglycerol. Fifth, CDP-diacylglycerol--glycerol-3-phosphate 3-phosphatidyltransferase synthesizes phosphatidylglycerophosphate (PGP). Sixth, phosphatidylglycerophosphatase and protein-tyrosine phosphatase dephosphorylates PGP to form phosphatidylglycerol (PG). Last, cardiolipin synthase catalyzes the synthesis of cardiolipin by transferring a phosphatidyl group from a second CDP-diacylglycerol to PG. It requires a divalent metal cation cofactor. Newly synthesized cardiolipins undergo remodeling, a process carried out by the enzyme tafazzin. A mutated tafazzin gene disrupts this post-synthetic remodeling and causes Barth syndrome (BTHS), an X-linked human disease (PMID: 16973164). BTHS patients seem to lack acyl specificity and consequently, many potential cardiolipin species can exist (PMID: 16226238).

Reactions and transport:
1. NADH + Dihydroxyacetone phosphate + Hydrogen Ion => NAD + Glycerol 3-phosphate; catalyst: Glycerol-3-phosphate dehydrogenase [NAD(+)], cytoplasmic (GPD1)
2. Isododecanoyl-CoA + Glycerol 3-phosphate => Coenzyme A + LPA(i-12:0/0:0); catalyst: Glycerol-3-phosphate acyltransferase 1, mitochondrial (GPAM)
3. LPA(i-12:0/0:0) + Isododecanoyl-CoA => Coenzyme A + PA(i-12:0/i-12:0); catalyst: 1-acyl-sn-glycerol-3-phosphate acyltransferase epsilon (AGPAT5)
4. PA(i-12:0/i-12:0) + Cytidine triphosphate => Pyrophosphate + CDP-DG(i-12:0/i-12:0); catalyst: Phosphatidate cytidylyltransferase 2 (CDS2); EC 2.7.7.41
5. CDP-DG(i-12:0/i-12:0) + Glycerol 3-phosphate => Cytidine monophosphate + PGP(i-12:0/i-12:0); catalyst: CDP-diacylglycerol--glycerol-3-phosphate 3-phosphatidyltransferase, mitochondrial (PGS1); EC 2.7.8.5
6. Water + PGP(i-12:0/i-12:0) => PG(i-12:0/i-12:0) + Phosphate; catalyst: Phosphatidylglycerophosphatase and protein-tyrosine phosphatase 1 (PTPMT1)
7. PG(i-12:0/i-12:0) + CDP-DG(i-21:0/a-13:0) => Cytidine monophosphate + CL(i-12:0/i-12:0/i-21:0/a-13:0); catalyst: Cardiolipin synthase (CRLS1)

Linked pathways:
Glycolysis via Dihydroxyacetone phosphate

Proteins:
Phosphatidate cytidylyltransferase 2 (CDS2, O95674); Cardiolipin synthase (CRLS1, Q9UJA2); CDP-diacylglycerol--glycerol-3-phosphate 3-phosphatidyltransferase, mitochondrial (PGS1, Q32NB8); Glycerol-3-phosphate acyltransferase 1, mitochondrial (GPAM, Q9HCL2); Glycerol-3-phosphate dehydrogenase [NAD(+)], cytoplasmic (GPD1, P21695); Phosphatidylglycerophosphatase and protein-tyrosine phosphatase 1 (PTPMT1, Q8WUK0); 1-acyl-sn-glycerol-3-phosphate acyltransferase epsilon (AGPAT5, Q9NUQ2)

Metabolites:
CDP-DG(i-12:0/i-12:0); CDP-DG(i-21:0/a-13:0); CL(i-12:0/i-12:0/i-21:0/a-13:0); Coenzyme A; Cytidine monophosphate; Cytidine triphosphate; Dihydroxyacetone phosphate; Glycerol 3-phosphate; Hydrogen Ion; Isododecanoyl-CoA; LPA(i-12:0/0:0); NAD; NADH; PA(i-12:0/i-12:0); PG(i-12:0/i-12:0); PGP(i-12:0/i-12:0); Phosphate; Pyrophosphate; Water

References:
PMID 16678169, PMID 21173190, PMID 22409430, PMID 18238778, PMID 16460752, PMID 24549054, PMID 7772607, PMID 14702039, PMID 17974005